Biosynthesis of secondary metabolites - Spirosoma rhododendri (part 2 of 2)
KEGG pathway srho01110
Organism: Spirosoma rhododendri (Prokaryotes > Bacteria > Bacteroidota > Spirosoma)
Projected from a reference pathway through KEGG orthologs, so not all of it need apply to this organism.

Further reactions:
* trans,trans-Farnesyl diphosphate <=> di-trans,poly-cis-Undecaprenyl diphosphate. trans,trans-Farnesyl diphosphate + 8 Isopentenyl diphosphate <=> di-trans,poly-cis-Undecaprenyl diphosphate + 8 Diphosphate (R06447, EC 2.5.1.31). Catalysed by undecaprenyl diphosphate synthase: HH216_04675.
* trans,trans-Farnesyl diphosphate <=> all-trans-Octaprenyl diphosphate. trans,trans-Farnesyl diphosphate + 5 Isopentenyl diphosphate <=> all-trans-Octaprenyl diphosphate + 5 Diphosphate (R09248, EC 2.5.1.90). Catalysed by octaprenyl-diphosphate synthase: HH216_22805.
* Acyl-carrier protein + Malonyl-CoA <=> Malonyl-[acyl-carrier protein]. Malonyl-CoA + Acyl-carrier protein <=> CoA + Malonyl-[acyl-carrier protein] (R01626, EC 2.3.1.39). Catalysed by [acyl-carrier-protein] S-malonyltransferase: fabD (HH216_03295).
* Acetyl-CoA <=> Malonyl-CoA. ATP + Acetyl-CoA + HCO3- <=> ADP + Orthophosphate + Malonyl-CoA (R00742, EC 6.4.1.2). Catalysed by acetyl-CoA carboxylase, biotin carboxylase subunit: accC (HH216_07315); acetyl-CoA carboxylase carboxyl transferase subunit beta: HH216_09400; acetyl-CoA carboxylase biotin carboxyl carrier protein: accB (HH216_07310).
* Acetaldehyde <=> Acetate. Acetaldehyde + NAD+ + H2O <=> Acetate + NADH + H+ (R00710, EC 1.2.1.3). Catalysed by aldehyde dehydrogenase (NAD+): HH216_20140.
* Acetate <=> Acetyl-CoA. ATP + Acetate + CoA <=> AMP + Diphosphate + Acetyl-CoA (R00235, EC 6.2.1.1). Catalysed by acetyl-CoA synthetase: acs (HH216_15245).
* Propanoyl-CoA + Acetyl-CoA <=> 2-Methylacetoacetyl-CoA. Propanoyl-CoA + Acetyl-CoA <=> CoA + 2-Methylacetoacetyl-CoA (R00927, EC 2.3.1.16). Catalysed by acetyl-CoA acyltransferase: HH216_03560.
* cis-beta-D-Glucosyl-2-hydroxycinnamate <=> cis-2-Hydroxycinnamate. cis-beta-D-Glucosyl-2-hydroxycinnamate + H2O <=> cis-2-Hydroxycinnamate + D-Glucose (R04998, EC 3.2.1.21). Catalysed by beta-glucosidase: HH216_08325, HH216_08535, HH216_19625; beta-glucosidase: HH216_00480.
* Acetaldehyde <=> Acetate. Acetaldehyde + NADP+ + H2O <=> Acetate + NADPH + H+ (R00711, EC 1.2.1.-). Catalysed by aldehyde dehydrogenase: HH216_16550.
* Malonyl-CoA <=> Dodecanoyl-[acyl-carrier protein]. Malonyl-CoA + Acetyl-CoA <=> Dodecanoyl-[acyl-carrier protein] (R11671). Catalysed by 3-oxoacyl-[acyl-carrier protein] reductase: HH216_08095, HH216_08290, fabG (HH216_17115), HH216_21795, fabG (HH216_22050); enoyl-[acyl-carrier protein] reductase I: HH216_05950; [acyl-carrier-protein] S-malonyltransferase: fabD.
* L-Aspartate <=> Oxaloacetate. L-Aspartate + 2-Oxoglutarate <=> Oxaloacetate + L-Glutamate (R00355, EC 2.6.1.1). Catalysed by aspartate aminotransferase: HH216_08985.
* Oxaloacetate <=> Phosphoenolpyruvate. ATP + Oxaloacetate <=> ADP + Phosphoenolpyruvate + CO2 (R00341, EC 4.1.1.49). Catalysed by phosphoenolpyruvate carboxykinase (ATP): pckA (HH216_21485).
* Pyruvate <=> Phosphoenolpyruvate. ATP + Pyruvate <=> ADP + Phosphoenolpyruvate (R00200, EC 2.7.1.40). Catalysed by pyruvate kinase: pyk (HH216_02110).
* Pyruvate <=> Acetyl-CoA. Pyruvate + CoA + NAD+ <=> Acetyl-CoA + CO2 + NADH + H+ (R00209, EC 1.2.1.104). Catalysed by pyruvate dehydrogenase E1 component subunit alpha: pdhA (HH216_05640); pyruvate dehydrogenase E1 component subunit beta: HH216_04865; dihydrolipoyl dehydrogenase: lpdA; pyruvate dehydrogenase E2 component (dihydrolipoyllysine-residue acetyltransferase): HH216_15605.
* Sinapyl alcohol <=> Syringyl lignin (R03919, EC 1.11.1.21). Catalysed by catalase-peroxidase: katG (HH216_09565), katG (HH216_12600).
* Dopamine <=> 3,4-Dihydroxyphenylacetaldehyde. Dopamine + H2O + Oxygen <=> 3,4-Dihydroxyphenylacetaldehyde + Ammonia + Hydrogen peroxide (R04300, EC 1.4.3.4). Catalysed by monoamine oxidase: HH216_07340.
* L-Tyrosine <=> 3-(4-Hydroxyphenyl)pyruvate. L-Tyrosine + 2-Oxoglutarate <=> 3-(4-Hydroxyphenyl)pyruvate + L-Glutamate (R00734, EC 2.6.1.1, 2.6.1.9). Catalysed by aspartate aminotransferase: HH216_08985; histidinol-phosphate aminotransferase: HH216_00180, HH216_07335, hisC.
* Coniferyl alcohol <=> Guaiacyl lignin (R02596, EC 1.11.1.21). Catalysed by catalase-peroxidase: katG.
* 4-Coumaryl alcohol <=> p-Hydroxyphenyl lignin (R04007, EC 1.11.1.21). Catalysed by catalase-peroxidase: katG.
* all-trans-Neurosporene <=> beta-Zeacarotene (R04801, EC 5.5.1.19). Catalysed by lycopene beta-cyclase: HH216_11335.
* Dimethylallyl diphosphate <=> tRNA containing 6-isopentenyladenosine. Dimethylallyl diphosphate + tRNA adenine <=> Diphosphate + tRNA containing 6-isopentenyladenosine (R01122, EC 2.5.1.75). Catalysed by tRNA dimethylallyltransferase: miaA (HH216_13900), HH216_23855.
* Dimethylallyl diphosphate <=> 1-Hydroxy-2-methyl-2-butenyl 4-diphosphate. Dimethylallyl diphosphate + 2 Oxidized ferredoxin + H2O <=> 1-Hydroxy-2-methyl-2-butenyl 4-diphosphate + 2 Reduced ferredoxin + 2 H+ (R08210, EC 1.17.7.4). Catalysed by 4-hydroxy-3-methylbut-2-en-1-yl diphosphate reductase: HH216_06480.
* Menaquinone <=> Menaquinol. Menaquinone + H+ + NADH <=> Menaquinol + NAD+ (R02964, EC 1.6.5.2). Catalysed by NAD(P)H dehydrogenase (quinone): wrbA (HH216_16515); NAD(P)H dehydrogenase (quinone): HH216_14100, HH216_21565, HH216_21580, HH216_25240.
* Phylloquinol <=> Phylloquinone. Phylloquinone + NADH + H+ <=> Phylloquinol + NAD+ (R03816, EC 1.6.5.2). Catalysed by NAD(P)H dehydrogenase (quinone): wrbA; NAD(P)H dehydrogenase (quinone): HH216_14100, HH216_21565, HH216_21580, HH216_25240.
* L-Valine <=> 3-Methyl-2-oxobutanoic acid. L-Valine + Pyruvate <=> 3-Methyl-2-oxobutanoic acid + L-Alanine (R01215, EC 2.6.1.66). Catalysed by alanine-synthesizing transaminase: HH216_21205.
* 2-Oxoglutarate <=> Succinyl-CoA. 2-Oxoglutarate + CoA + NAD+ <=> Succinyl-CoA + CO2 + NADH + H+ (R08549, EC 1.2.1.105). Catalysed by 2-oxoglutarate dehydrogenase E1 component: HH216_01145; dihydrolipoyl dehydrogenase: lpdA; 2-oxoglutarate dehydrogenase E2 component (dihydrolipoamide succinyltransferase): odhB (HH216_01140).
* L-Glutamate <=> 2-Oxoglutarate. 2 L-Glutamate + NADP+ <=> L-Glutamine + 2-Oxoglutarate + NADPH + H+ (R00114, EC 1.4.1.13). Catalysed by glutamate synthase (NADPH) large chain: gltB (HH216_20885); glutamate synthase (NADPH) small chain: HH216_20895.
* L-Glutamate <=> L-Glutamyl 5-phosphate. ATP + L-Glutamate <=> ADP + L-Glutamyl 5-phosphate (R00239, EC 2.7.2.11). Catalysed by glutamate 5-kinase: proB (HH216_22255).
* N-Acetyl-L-glutamate <=> N-Acetyl-L-glutamate 5-phosphate. ATP + N-Acetyl-L-glutamate <=> ADP + N-Acetyl-L-glutamate 5-phosphate (R02649, EC 2.7.2.8). Catalysed by acetylglutamate kinase: argB (HH216_00325).
* Uroporphyrinogen I <=> Coproporphyrinogen I. Uroporphyrinogen I <=> Coproporphyrinogen I + 4 CO2 (R04972, EC 4.1.1.37). Catalysed by uroporphyrinogen decarboxylase: hemE.
* Coproporphyrinogen III <=> Coproporphyrin III. Coproporphyrinogen III + 3 Oxygen <=> Coproporphyrin III + 3 Hydrogen peroxide (R04178, EC 1.3.3.15). Catalysed by protoporphyrinogen/coproporphyrinogen III oxidase: hemG.
* Protoporphyrin <=> Magnesium protoporphyrin. ATP + Protoporphyrin + Magnesium cation + H2O <=> ADP + Orthophosphate + Magnesium protoporphyrin + 2 H+ (R03877, EC 6.6.1.1). Catalysed by magnesium chelatase subunit D: HH216_15415; magnesium chelatase subunit I: HH216_23040.
* Heme <=> Heme O. Heme + H2O + trans,trans-Farnesyl diphosphate <=> Heme O + Diphosphate (R07411, EC 2.5.1.141). Catalysed by heme o synthase: cyoE (HH216_06575).
* Heme O <=> Heme A. Heme O + H2O + 2 Acceptor <=> Heme A + 2 Reduced acceptor (R07412, EC 1.17.99.9). Catalysed by heme a synthase: HH216_06570.
* 3-Phospho-D-glycerate <=> 3-Phospho-D-glyceroyl phosphate. ATP + 3-Phospho-D-glycerate <=> ADP + 3-Phospho-D-glyceroyl phosphate (R01512, EC 2.7.2.3). Catalysed by phosphoglycerate kinase: HH216_23740.
* 3-Phospho-D-glycerate <=> 3-Phosphonooxypyruvate. 3-Phospho-D-glycerate + NAD+ <=> 3-Phosphonooxypyruvate + NADH + H+ (R01513, EC 1.1.1.95). Catalysed by D-3-phosphoglycerate dehydrogenase / 2-oxoglutarate reductase: serA (HH216_10455), HH216_13375.
* L-Serine <=> Pyruvate. L-Serine <=> Pyruvate + Ammonia (R00220, EC 4.3.1.17, 4.3.1.19). Catalysed by L-serine dehydratase: HH216_13035; threonine dehydratase: ilvA (HH216_06020).
* O-Phospho-L-serine <=> 3-Phosphonooxypyruvate. O-Phospho-L-serine + 2-Oxoglutarate <=> 3-Phosphonooxypyruvate + L-Glutamate (R04173, EC 2.6.1.52). Catalysed by phosphoserine aminotransferase: HH216_10450.
* L-Serine <=> L-Cysteine. L-Serine + Hydrogen sulfide <=> L-Cysteine + H2O (R00891, EC 4.2.1.22). Catalysed by cystathionine beta-synthase: HH216_08175.
* L-Serine <=> L-Cystathionine. L-Serine + L-Homocysteine <=> L-Cystathionine + H2O (R01290, EC 4.2.1.22). Catalysed by cystathionine beta-synthase: HH216_08175.
* L-Cystathionine <=> L-Cysteine. L-Cystathionine + H2O <=> L-Cysteine + Ammonia + 2-Oxobutanoate (R01001, EC 4.4.1.1). Catalysed by cystathionine gamma-lyase: HH216_05085.
* 2-(2'-Methylthio)ethylmalic acid <=> 3-(2'-Methylthio)ethylmalic acid (R08620, EC 4.2.1.170). Catalysed by 3-isopropylmalate/(R)-2-methylmalate dehydratase large subunit: leuC.
* 2-Oxo-5-methylthiopentanoic acid <=> Homomethionine. 2-Oxo-5-methylthiopentanoic acid + L-Amino acid <=> Homomethionine + 2-Oxo acid (R08622, EC 2.6.1.-). Catalysed by branched-chain amino acid aminotransferase: HH216_00640, HH216_11600.
* L-Homocysteine <=> L-Methionine. 5-Methyltetrahydropteroyltri-L-glutamate + L-Homocysteine <=> Tetrahydropteroyltri-L-glutamate + L-Methionine (R04405, EC 2.1.1.14). Catalysed by 5-methyltetrahydropteroyltriglutamate--homocysteine methyltransferase: metE (HH216_20590).
* D-Glycerate <=> 2-Phospho-D-glycerate. D-Glycerate + ATP <=> 2-Phospho-D-glycerate + ADP (R08572, EC 2.7.1.165). Catalysed by glycerate 2-kinase: HH216_00925.
* 2-Phospho-D-glycerate <=> Phosphoenolpyruvate. 2-Phospho-D-glycerate <=> Phosphoenolpyruvate + H2O (R00658, EC 4.2.1.11). Catalysed by enolase 1/2/3: eno (HH216_01105).
* 2-Phospho-D-glycerate <=> 3-Phospho-D-glycerate (R01518, EC 5.4.2.11, 5.4.2.12). Catalysed by 2,3-bisphosphoglycerate-dependent phosphoglycerate mutase: HH216_16650; 2,3-bisphosphoglycerate-independent phosphoglycerate mutase: HH216_01120.
* Ammonia <=> L-Glutamine. L-Glutamine + H2O <=> L-Glutamate + Ammonia (R00256, EC 3.5.1.2, 6.3.5.5). Catalysed by carbamoyl-phosphate synthase large subunit: carB; carbamoyl-phosphate synthase small subunit: carA; phosphoribosylformylglycinamidine synthase subunit PurQ / glutaminase: purQ (HH216_01960).
* L-Proline <=> (S)-1-Pyrroline-5-carboxylate. L-Proline + NAD+ <=> (S)-1-Pyrroline-5-carboxylate + NADH + H+ (R01248, EC 1.5.1.2). Catalysed by pyrroline-5-carboxylate reductase: HH216_07510.
* L-Proline <=> (S)-1-Pyrroline-5-carboxylate. L-Proline + NADP+ <=> (S)-1-Pyrroline-5-carboxylate + NADPH + H+ (R01251, EC 1.5.1.2). Catalysed by pyrroline-5-carboxylate reductase: HH216_07510.
* L-Proline <=> (S)-1-Pyrroline-5-carboxylate. L-Proline + Quinone <=> (S)-1-Pyrroline-5-carboxylate + Hydroquinone (R01253, EC 1.5.5.2). Catalysed by proline dehydrogenase: HH216_04705.
* Links D-Glyceraldehyde and D-Glycerate. D-Glyceraldehyde + NAD+ + H2O <=> D-Glycerate + NADH + H+ (R01752, EC 1.2.1.3). Catalysed by aldehyde dehydrogenase (NAD+): HH216_20140.
* CDP-diacylglycerol <=> Phosphatidylserine. CDP-diacylglycerol + L-Serine <=> CMP + Phosphatidylserine (R01800, EC 2.7.8.8). Catalysed by CDP-diacylglycerol---serine O-phosphatidyltransferase: pssA (HH216_22840).
* Phosphatidylserine <=> Phosphatidylethanolamine. Phosphatidylserine <=> Phosphatidylethanolamine + CO2 (R02055, EC 4.1.1.65). Catalysed by phosphatidylserine decarboxylase: HH216_05145.
* Phosphatidate <=> CDP-diacylglycerol. CTP + Phosphatidate <=> Diphosphate + CDP-diacylglycerol (R01799, EC 2.7.7.41). Catalysed by phosphatidate cytidylyltransferase: HH216_20200.
* Phosphatidate <=> 1-Acyl-sn-glycerol 3-phosphate. Phosphatidate + CoA <=> 1-Acyl-sn-glycerol 3-phosphate + Acyl-CoA (R02241, EC 2.3.1.51). Catalysed by 1-acyl-sn-glycerol-3-phosphate acyltransferase: HH216_05220, HH216_09680.
* Phosphatidylcholine <=> 1,2-Diacyl-sn-glycerol. Phosphatidylcholine + H2O <=> 1,2-Diacyl-sn-glycerol + Choline phosphate (R01312, EC 3.1.4.3). Catalysed by phospholipase C: HH216_12735.
* 1,2-Diacyl-sn-glycerol <=> Phosphatidate. ATP + 1,2-Diacyl-sn-glycerol <=> ADP + Phosphatidate (R02240, EC 2.7.1.107). Catalysed by diacylglycerol kinase (ATP): HH216_11410.
* Phosphatidylethanolamine <=> 1,2-Diacyl-sn-glycerol. Phosphatidylethanolamine + H2O <=> 1,2-Diacyl-sn-glycerol + Ethanolamine phosphate (R02052, EC 3.1.4.3). Catalysed by phospholipase C: HH216_12735.
* ADP <=> ATP. ATP + NDP <=> ADP + Nucleoside triphosphate (R00331, EC 2.7.4.6). Catalysed by nucleoside-diphosphate kinase: HH216_07370.
* L-Ornithine <=> L-Glutamate 5-semialdehyde. L-Ornithine + 2-Oxoglutarate <=> L-Glutamate 5-semialdehyde + L-Glutamate (R00667, EC 2.6.1.13). Catalysed by ornithine--oxo-acid transaminase: rocD (HH216_08925).
* L-Glutamate 5-semialdehyde <=> L-Glutamyl 5-phosphate. L-Glutamate 5-semialdehyde + Orthophosphate + NADP+ <=> L-Glutamyl 5-phosphate + NADPH + H+ (R03313, EC 1.2.1.41). Catalysed by glutamate-5-semialdehyde dehydrogenase: HH216_22260.
* N-Acetyl-L-glutamate 5-semialdehyde <=> N-Acetyl-L-glutamate 5-phosphate. N-Acetyl-L-glutamate 5-semialdehyde + Orthophosphate + NADP+ <=> N-Acetyl-L-glutamate 5-phosphate + NADPH + H+ (R03443, EC 1.2.1.38). Catalysed by N-acetyl-gamma-glutamyl-phosphate reductase: HH216_22015.
* sn-Glycerol 3-phosphate <=> Glycerone phosphate. sn-Glycerol 3-phosphate + NAD+ <=> Glycerone phosphate + NADH + H+ (R00842, EC 1.1.1.94). Catalysed by glycerol-3-phosphate dehydrogenase (NAD(P)+): HH216_00605.
* sn-Glycerol 3-phosphate <=> Glycerone phosphate. sn-Glycerol 3-phosphate + NADP+ <=> Glycerone phosphate + NADPH + H+ (R00844, EC 1.1.1.94). Catalysed by glycerol-3-phosphate dehydrogenase (NAD(P)+): HH216_00605.
* sn-Glycerol 3-phosphate <=> Glycerone phosphate. sn-Glycerol 3-phosphate + FAD <=> Glycerone phosphate + FADH2 (R00848, EC 1.1.5.3). Catalysed by glycerol-3-phosphate dehydrogenase: HH216_04035.
* sn-Glycerol 3-phosphate <=> 1-Acyl-sn-glycerol 3-phosphate. Acyl phosphate + sn-Glycerol 3-phosphate <=> 1-Acyl-sn-glycerol 3-phosphate + Orthophosphate (R12241, EC 2.3.1.275). Catalysed by acyl phosphate:glycerol-3-phosphate acyltransferase: plsY (HH216_07485).
* D-Ribulose 5-phosphate <=> D-Xylulose 5-phosphate (R01529, EC 5.1.3.1). Catalysed by ribulose-phosphate 3-epimerase: HH216_23110.
* 2-Polyprenyl-6-methoxy-1,4-benzoquinone <=> 2-Polyprenyl-3-methyl-6-methoxy-1,4-benzoquinone. 2-Polyprenyl-6-methoxy-1,4-benzoquinone + S-Adenosyl-L-methionine <=> 2-Polyprenyl-3-methyl-6-methoxy-1,4-benzoquinone + S-Adenosyl-L-homocysteine (R08774). Catalysed by demethylmenaquinone methyltransferase / 2-methoxy-6-polyprenyl-1,4-benzoquinol methylase: ubiE.
* D-Fructose 6-phosphate <=> D-Fructose 1,6-bisphosphate. ATP + D-Fructose 6-phosphate <=> ADP + D-Fructose 1,6-bisphosphate (R00756, EC 2.7.1.11). Catalysed by 6-phosphofructokinase 1: pfkA (HH216_02930).
* D-Fructose 1,6-bisphosphate <=> Glycerone phosphate + D-Glyceraldehyde 3-phosphate (R01068, EC 4.1.2.13). Catalysed by fructose-bisphosphate aldolase, class II: fbaA (HH216_00685).
* D-Glyceraldehyde 3-phosphate <=> Glycerone phosphate (R01015, EC 5.3.1.1). Catalysed by triosephosphate isomerase (TIM): HH216_07235.
* D-Glyceraldehyde 3-phosphate <=> 3-Phospho-D-glyceroyl phosphate. D-Glyceraldehyde 3-phosphate + Orthophosphate + NAD+ <=> 3-Phospho-D-glyceroyl phosphate + NADH + H+ (R01061, EC 1.2.1.12). Catalysed by glyceraldehyde 3-phosphate dehydrogenase (phosphorylating): gap (HH216_17615).
* D-Glyceraldehyde 3-phosphate + D-Fructose 6-phosphate <=> D-Erythrose 4-phosphate + D-Xylulose 5-phosphate. D-Fructose 6-phosphate + D-Glyceraldehyde 3-phosphate <=> D-Erythrose 4-phosphate + D-Xylulose 5-phosphate (R01067, EC 2.2.1.1). Catalysed by transketolase: tkt (HH216_09920), HH216_17265, HH216_17280, HH216_23140, HH216_23155.
* D-Glyceraldehyde 3-phosphate + Sedoheptulose 7-phosphate <=> D-Xylulose 5-phosphate + D-Ribose 5-phosphate. Sedoheptulose 7-phosphate + D-Glyceraldehyde 3-phosphate <=> D-Ribose 5-phosphate + D-Xylulose 5-phosphate (R01641, EC 2.2.1.1). Catalysed by transketolase: tkt, HH216_17265, HH216_17280, HH216_23140, HH216_23155.
* D-Ribose 5-phosphate <=> 5-Phospho-alpha-D-ribose 1-diphosphate. ATP + D-Ribose 5-phosphate <=> AMP + 5-Phospho-alpha-D-ribose 1-diphosphate (R01049, EC 2.7.6.1). Catalysed by ribose-phosphate pyrophosphokinase: HH216_14260.
* D-Ribose 5-phosphate <=> D-Ribulose 5-phosphate (R01056, EC 5.3.1.6). Catalysed by ribose 5-phosphate isomerase B: rpiB (HH216_20610), rpiB (HH216_21210).
* D-Glyceraldehyde 3-phosphate + Sedoheptulose 7-phosphate <=> D-Erythrose 4-phosphate + D-Fructose 6-phosphate. Sedoheptulose 7-phosphate + D-Glyceraldehyde 3-phosphate <=> D-Erythrose 4-phosphate + D-Fructose 6-phosphate (R08575, EC 2.2.1.2). Catalysed by transaldolase: fsa (HH216_22895), tal (HH216_23885).
* D-Fructose 6-phosphate <=> D-Fructose 1,6-bisphosphate. D-Fructose 1,6-bisphosphate + H2O <=> D-Fructose 6-phosphate + Orthophosphate (R00762, EC 3.1.3.11). Catalysed by fructose-1,6-bisphosphatase I: fbp (HH216_21490).
* 2-Oxoadipate <=> Glutaryl-CoA. 2-Oxoadipate + CoA + NAD+ <=> Glutaryl-CoA + CO2 + NADH + H+ (R01933, EC 1.2.1.-). Catalysed by dihydrolipoyl dehydrogenase: lpdA; 2-oxoglutarate dehydrogenase E2 component (dihydrolipoamide succinyltransferase): odhB.
* Glutaryl-CoA <=> Crotonoyl-CoA. Glutaryl-CoA + Electron-transferring flavoprotein <=> Crotonoyl-CoA + Reduced electron-transferring flavoprotein + CO2 (R02488, EC 1.3.8.6). Catalysed by glutaryl-CoA dehydrogenase: HH216_17925.
* Indole <=> L-Tryptophan. L-Serine + Indole <=> L-Tryptophan + H2O (R00674, EC 4.2.1.20). Catalysed by tryptophan synthase alpha chain: HH216_05725; tryptophan synthase beta chain: trpB.
* Agmatine <=> N1-[(S)-3-amino-3-carboxypropyl]agmatine. N1-[(S)-3-amino-3-carboxypropyl]agmatine + NADP+ + H2O <=> Agmatine + L-Aspartate 4-semialdehyde + NADPH + H+ (R13291, EC 1.5.1.55). Catalysed by carboxyaminopropylagmatine dehydrogenase: HH216_18805.
* N1-[(S)-3-amino-3-carboxypropyl]agmatine <=> N1-(3-Aminopropyl)agmatine. N1-[(S)-3-amino-3-carboxypropyl]agmatine <=> N1-(3-Aminopropyl)agmatine + CO2 (R13284, EC 4.1.1.127). Catalysed by carboxyaminopropylagmatine decarboxylase: nspC (HH216_18860).
* Propanoyl-CoA <=> (S)-Methylmalonyl-CoA. ATP + Propanoyl-CoA + HCO3- <=> ADP + Orthophosphate + (S)-Methylmalonyl-CoA (R01859, EC 6.4.1.3). Catalysed by propionyl-CoA carboxylase beta subunit: HH216_19720.
* Prephenate <=> 3-(4-Hydroxyphenyl)pyruvate. Prephenate + NAD+ <=> 3-(4-Hydroxyphenyl)pyruvate + CO2 + NADH + H+ (R01728, EC 1.3.1.12). Catalysed by prephenate dehydrogenase: HH216_03610.
* Isocitrate <=> Oxalosuccinate. Isocitrate + NADP+ <=> Oxalosuccinate + NADPH + H+ (R01899, EC 1.1.1.42). Catalysed by isocitrate dehydrogenase: HH216_03235.
* Oxalosuccinate <=> 2-Oxoglutarate. Oxalosuccinate <=> 2-Oxoglutarate + CO2 (R00268, EC 1.1.1.42). Catalysed by isocitrate dehydrogenase: HH216_03235.
* (S)-Malate <=> Oxaloacetate. (S)-Malate + Quinone <=> Oxaloacetate + Hydroquinone (R00361, EC 1.1.5.4). Catalysed by malate dehydrogenase (quinone): HH216_13745.
* (S)-Malate <=> Fumarate. (S)-Malate <=> Fumarate + H2O (R01082, EC 4.2.1.2). Catalysed by fumarate hydratase, class II: fumC (HH216_13705).
* D-Glucose 1-phosphate <=> alpha-D-Glucose 6-phosphate (R00959, EC 5.4.2.2). Catalysed by phosphoglucomutase: HH216_22655.
* alpha-D-Glucose 6-phosphate <=> beta-D-Glucose 6-phosphate (R02739, EC 5.3.1.9). Catalysed by glucose-6-phosphate isomerase: pgi (HH216_12525).
* beta-D-Glucose 6-phosphate <=> D-Glucono-1,5-lactone 6-phosphate. beta-D-Glucose 6-phosphate + NADP+ <=> D-Glucono-1,5-lactone 6-phosphate + NADPH + H+ (R02736, EC 1.1.1.363, 1.1.1.49). Catalysed by glucose-6-phosphate 1-dehydrogenase: zwf (HH216_20605).
* D-Glucono-1,5-lactone 6-phosphate <=> 6-Phospho-D-gluconate. D-Glucono-1,5-lactone 6-phosphate + H2O <=> 6-Phospho-D-gluconate (R02035, EC 3.1.1.31). Catalysed by 6-phosphogluconolactonase: pgl (HH216_18430); 6-phosphogluconolactonase: HH216_06070.
* 6-Phospho-D-gluconate <=> D-Ribulose 5-phosphate. 6-Phospho-D-gluconate + NADP+ <=> D-Ribulose 5-phosphate + CO2 + NADPH + H+ (R01528, EC 1.1.1.44). Catalysed by 6-phosphogluconate dehydrogenase: gnd (HH216_02060).
* 6-Phospho-D-gluconate <=> D-Ribulose 5-phosphate. 6-Phospho-D-gluconate + NAD+ <=> D-Ribulose 5-phosphate + CO2 + NADH + H+ (R10221, EC 1.1.1.343). Catalysed by 6-phosphogluconate dehydrogenase: gnd.
* beta-D-Glucose 6-phosphate <=> D-Glucono-1,5-lactone 6-phosphate. beta-D-Glucose 6-phosphate + NAD+ <=> D-Glucono-1,5-lactone 6-phosphate + NADH + H+ (R10907, EC 1.1.1.363). Catalysed by glucose-6-phosphate 1-dehydrogenase: zwf.
* alpha-D-Glucose 6-phosphate <=> beta-D-Fructose 6-phosphate (R02740, EC 5.3.1.9). Catalysed by glucose-6-phosphate isomerase: pgi.
* alpha-D-Glucose 6-phosphate <=> D-Fructose 6-phosphate (R13199, EC 5.3.1.9). Catalysed by glucose-6-phosphate isomerase: pgi.
* D-Glucose 1-phosphate <=> D-Glucose 6-phosphate (R08639, EC 5.4.2.2). Catalysed by phosphoglucomutase: HH216_22655.
* D-Glucose 6-phosphate <=> D-Glucose. ATP + D-Glucose <=> ADP + D-Glucose 6-phosphate (R00299, EC 2.7.1.2). Catalysed by glucokinase: HH216_04980.
* D-Glucono-1,5-lactone <=> D-Gluconic acid. D-Glucono-1,5-lactone + H2O <=> D-Gluconic acid (R01519, EC 3.1.1.17). Catalysed by gluconolactonase: HH216_00860, HH216_19935.
* D-Gluconic acid <=> 6-Phospho-D-gluconate. ATP + D-Gluconic acid <=> ADP + 6-Phospho-D-gluconate (R01737, EC 2.7.1.12). Catalysed by gluconokinase: HH216_13965.
* D-Glucose 6-phosphate <=> D-Fructose 6-phosphate (R00771, EC 5.3.1.9). Catalysed by glucose-6-phosphate isomerase: pgi.
* 1D-myo-Inositol 3-phosphate <=> myo-Inositol. 1D-myo-Inositol 3-phosphate + H2O <=> myo-Inositol + Orthophosphate (R01187, EC 3.1.3.25). Catalysed by myo-inositol-1(or 4)-monophosphatase: HH216_20360.
* Starch <=> D-Glucose 1-phosphate. Starch + Orthophosphate <=> Amylose + D-Glucose 1-phosphate (R02111, EC 2.4.1.1). Catalysed by 4-alpha-glucanotransferase: malQ (HH216_09810).
* alpha,alpha-Trehalose <=> D-Glucose. alpha,alpha-Trehalose + H2O <=> 2 D-Glucose (R00010, EC 3.2.1.28). Catalysed by alpha,alpha-trehalase: treF (HH216_04020).
* L-Homoserine <=> O-Succinyl-L-homoserine. Succinyl-CoA + L-Homoserine <=> CoA + O-Succinyl-L-homoserine (R01777, EC 2.3.1.46). Catalysed by homoserine O-acetyltransferase/O-succinyltransferase: metX (HH216_02395).
* O-Succinyl-L-homoserine <=> Succinate + L-Cystathionine. O-Succinyl-L-homoserine + L-Cysteine <=> L-Cystathionine + Succinate (R03260, EC 2.5.1.48). Catalysed by cystathionine gamma-synthase: HH216_01765, HH216_18330.
* Succinate <=> Succinyl-CoA. ATP + Succinate + CoA <=> ADP + Orthophosphate + Succinyl-CoA (R00405, EC 6.2.1.5). Catalysed by succinyl-CoA synthetase alpha subunit: sucD (HH216_24245); succinyl-CoA synthetase beta subunit: sucC (HH216_19915).
* Succinate <=> Fumarate. Quinone + Succinate <=> Hydroquinone + Fumarate (R02164, EC 1.3.5.1). Catalysed by succinate dehydrogenase flavoprotein subunit: HH216_03285; succinate dehydrogenase iron-sulfur subunit: HH216_03280; succinate dehydrogenase cytochrome b subunit: HH216_03290.
* L-Threonine <=> Glycine. L-Threonine <=> Glycine + Acetaldehyde (R00751, EC 4.1.2.48). Catalysed by threonine aldolase: HH216_20370.
* L-Threonine <=> 2-Oxobutanoate. L-Threonine <=> 2-Oxobutanoate + Ammonia (R00996, EC 4.3.1.19). Catalysed by threonine dehydratase: ilvA.
* Links Echinenone and 3'-Hydroxyechinenone. Echinenone + 2 Reduced ferredoxin + H+ + Oxygen <=> 3'-Hydroxyechinenone + 2 Oxidized ferredoxin + H2O (R07561, EC 1.14.15.24). Catalysed by beta-carotene 3-hydroxylase: HH216_08635.
* Links 3'-Hydroxyechinenone and Adonixanthin. 3'-Hydroxyechinenone + 2 Reduced ferredoxin + H+ + Oxygen <=> Adonixanthin + 2 Oxidized ferredoxin + H2O (R07569, EC 1.14.15.24). Catalysed by beta-carotene 3-hydroxylase: HH216_08635.
* Echinenone <=> 3-Hydroxyechinenone. Echinenone + 2 Reduced ferredoxin + H+ + Oxygen <=> 3-Hydroxyechinenone + 2 Oxidized ferredoxin + H2O (R07562, EC 1.14.15.24). Catalysed by beta-carotene 3-hydroxylase: HH216_08635.
* 3-Hydroxyechinenone <=> Adonixanthin. 3-Hydroxyechinenone + 2 Reduced ferredoxin + H+ + Oxygen <=> Adonixanthin + 2 Oxidized ferredoxin + H2O (R07570, EC 1.14.15.24). Catalysed by beta-carotene 3-hydroxylase: HH216_08635.
* Penicillin <=> 6-Aminopenicillanate. Penicillin + H2O <=> Carboxylate + 6-Aminopenicillanate (R02170, EC 3.5.1.11). Catalysed by penicillin G amidase: HH216_02210, HH216_06495.
* Penicillin <=> Penicilloic acid. Penicillin + H2O <=> Penicilloic acid (R06363, EC 3.5.2.6). Catalysed by beta-lactamase class A: bla (HH216_00590), bla (HH216_01760).
* Fe-coproporphyrin III <=> Coproporphyrin III. Fe-coproporphyrin III + 2 H+ <=> Coproporphyrin III + Fe2+ (R11329, EC 4.99.1.9). Catalysed by protoporphyrin/coproporphyrin ferrochelatase: hemH.
* Aminofructose 6-phosphate <=> Iminoerythrose 4-phosphate. Aminofructose 6-phosphate + D-Ribose 5-phosphate <=> Iminoerythrose 4-phosphate + Sedoheptulose 7-phosphate (R06590, EC 2.2.1.1). Catalysed by transketolase: tkt, HH216_17265, HH216_17280, HH216_23140, HH216_23155.
* AMP <=> ADP. ATP + AMP <=> 2 ADP (R00127, EC 2.7.4.3). Catalysed by adenylate kinase: HH216_03485.
* IMP <=> 1-(5'-Phosphoribosyl)-5-formamido-4-imidazolecarboxamide. IMP + H2O <=> 1-(5'-Phosphoribosyl)-5-formamido-4-imidazolecarboxamide (R01127, EC 3.5.4.10). Catalysed by phosphoribosylaminoimidazolecarboxamide formyltransferase / IMP cyclohydrolase: purH (HH216_05225).
* IMP <=> Xanthosine 5'-phosphate. IMP + NAD+ + H2O <=> Xanthosine 5'-phosphate + NADH + H+ (R01130, EC 1.1.1.205). Catalysed by IMP dehydrogenase: guaB (HH216_10650).
* Xanthosine 5'-phosphate <=> Xanthine. Xanthosine 5'-phosphate + Diphosphate <=> Xanthine + 5-Phospho-alpha-D-ribose 1-diphosphate (R02142, EC 2.4.2.8). Catalysed by hypoxanthine phosphoribosyltransferase: hpt (HH216_06450).
* Xanthosine 5'-phosphate <=> Xanthosine. Xanthosine 5'-phosphate + H2O <=> Xanthosine + Orthophosphate (R02719, EC 3.1.3.5). Catalysed by 5'-nucleotidase: HH216_01965; 5'/3'-nucleotidase: surE (HH216_15885).
* Xanthosine <=> Xanthine. Xanthosine + Orthophosphate <=> Xanthine + alpha-D-Ribose 1-phosphate (R02297, EC 2.4.2.1). Catalysed by purine-nucleoside phosphorylase: HH216_18525.
* L-Asparagine <=> L-Aspartate. L-Asparagine + H2O <=> L-Aspartate + Ammonia (R00485, EC 3.5.1.1). Catalysed by L-asparaginase: HH216_16790; L-asparaginase / beta-aspartyl-peptidase: HH216_05930.
* Sulfate <=> Adenylyl sulfate. ATP + Sulfate <=> Diphosphate + Adenylyl sulfate (R00529, EC 2.7.7.4). Catalysed by sulfate adenylyltransferase subunit 1: HH216_15655; sulfate adenylyltransferase subunit 2: cysD (HH216_15665).
* N-Acetylornithine <=> L-Ornithine. N-Acetylornithine + H2O <=> Acetate + L-Ornithine (R00669, EC 3.5.1.16). Catalysed by acetylornithine deacetylase: HH216_13930.
* Ethanol <=> Acetaldehyde. Ethanol + NADP+ <=> Acetaldehyde + NADPH + H+ (R00746, EC 1.1.1.2). Catalysed by alcohol/geraniol dehydrogenase (NADP+): HH216_16975; alcohol dehydrogenase (NADP+): HH216_21595.
* 5-Phosphoribosylamine <=> 5-Phospho-alpha-D-ribose 1-diphosphate. 5-Phosphoribosylamine + Diphosphate + L-Glutamate <=> L-Glutamine + 5-Phospho-alpha-D-ribose 1-diphosphate + H2O (R01072, EC 2.4.2.14). Catalysed by amidophosphoribosyltransferase: HH216_10730.
* L-Leucine <=> 4-Methyl-2-oxopentanoate. L-Leucine + 2-Oxoglutarate <=> 4-Methyl-2-oxopentanoate + L-Glutamate (R01090, EC 2.6.1.42). Catalysed by branched-chain amino acid aminotransferase: HH216_00640, HH216_11600.
* Butanoyl-CoA <=> Crotonoyl-CoA. Butanoyl-CoA + FAD <=> FADH2 + Crotonoyl-CoA (R01175, EC 1.3.8.1, 1.3.8.7). Catalysed by butyryl-CoA dehydrogenase: HH216_18900; acyl-CoA dehydrogenase: HH216_07275.
* alpha-D-Glucose <=> beta-D-Glucose (R01602, EC 5.1.3.3). Catalysed by aldose 1-epimerase: HH216_11070, HH216_22075.
* beta-D-Glucose <=> beta-D-Glucose 6-phosphate. ATP + beta-D-Glucose <=> ADP + beta-D-Glucose 6-phosphate (R01600, EC 2.7.1.2). Catalysed by glucokinase: HH216_04980.
* alpha-D-Glucose <=> alpha-D-Glucose 6-phosphate. ATP + alpha-D-Glucose <=> ADP + alpha-D-Glucose 6-phosphate (R01786, EC 2.7.1.2). Catalysed by glucokinase: HH216_04980.
* N-Acetylornithine <=> N-Acetyl-L-glutamate 5-semialdehyde. N-Acetylornithine + 2-Oxoglutarate <=> N-Acetyl-L-glutamate 5-semialdehyde + L-Glutamate (R02283, EC 2.6.1.11). Catalysed by acetylornithine/N-succinyldiaminopimelate aminotransferase: HH216_00340.
* Prunasin <=> Mandelonitrile. Prunasin + H2O <=> Mandelonitrile + D-Glucose (R02558, EC 3.2.1.21). Catalysed by beta-glucosidase: HH216_08325, HH216_08535, HH216_19625; beta-glucosidase: HH216_00480.
* Prunasin <=> Amygdalin. Prunasin + D-Glucose <=> Amygdalin + H2O (R02985, EC 3.2.1.21). Catalysed by beta-glucosidase: HH216_08325, HH216_08535, HH216_19625; beta-glucosidase: HH216_00480.
* (S)-2-Methylbutanoyl-CoA <=> 2-Methylbut-2-enoyl-CoA. (S)-2-Methylbutanoyl-CoA + Acceptor <=> 2-Methylbut-2-enoyl-CoA + Reduced acceptor (R03172, EC 1.3.8.1, 1.3.8.7). Catalysed by butyryl-CoA dehydrogenase: HH216_18900; acyl-CoA dehydrogenase: HH216_07275.
* 5-Phosphoribosylamine <=> 5'-Phosphoribosylglycinamide. ATP + 5-Phosphoribosylamine + Glycine <=> ADP + Orthophosphate + 5'-Phosphoribosylglycinamide (R04144, EC 6.3.4.13). Catalysed by phosphoribosylamine---glycine ligase: purD (HH216_07565).
* 5'-Phosphoribosylglycinamide <=> 5'-Phosphoribosyl-N-formylglycinamide. 10-Formyltetrahydrofolate + 5'-Phosphoribosylglycinamide <=> Tetrahydrofolate + 5'-Phosphoribosyl-N-formylglycinamide (R04325, EC 2.1.2.2). Catalysed by phosphoribosylglycinamide formyltransferase 1: purN (HH216_06785).
* 5'-Phosphoribosyl-N-formylglycinamide <=> 2-(Formamido)-N1-(5'-phosphoribosyl)acetamidine. ATP + 5'-Phosphoribosyl-N-formylglycinamide + L-Glutamine + H2O <=> ADP + Orthophosphate + 2-(Formamido)-N1-(5'-phosphoribosyl)acetamidine + L-Glutamate (R04463, EC 6.3.5.3). Catalysed by phosphoribosylformylglycinamidine synthase subunit PurS: purS (HH216_22845); phosphoribosylformylglycinamidine synthase subunit PurQ / glutaminase: purQ; phosphoribosylformylglycinamidine synthase subunit PurL: purL (HH216_11990).
* 2-(Formamido)-N1-(5'-phosphoribosyl)acetamidine <=> Aminoimidazole ribotide. ATP + 2-(Formamido)-N1-(5'-phosphoribosyl)acetamidine <=> ADP + Orthophosphate + Aminoimidazole ribotide (R04208, EC 6.3.3.1). Catalysed by phosphoribosylformylglycinamidine cyclo-ligase: HH216_09100.
* Aminoimidazole ribotide <=> 5-Carboxyamino-1-(5-phospho-D-ribosyl)imidazole. ATP + Aminoimidazole ribotide + HCO3- <=> ADP + Orthophosphate + 5-Carboxyamino-1-(5-phospho-D-ribosyl)imidazole (R07404, EC 6.3.4.18). Catalysed by 5-(carboxyamino)imidazole ribonucleotide synthase: HH216_11440.
* 5-Carboxyamino-1-(5-phospho-D-ribosyl)imidazole <=> 1-(5-Phospho-D-ribosyl)-5-amino-4-imidazolecarboxylate (R07405, EC 5.4.99.18). Catalysed by 5-(carboxyamino)imidazole ribonucleotide mutase: purE (HH216_09075).
* 1-(5-Phospho-D-ribosyl)-5-amino-4-imidazolecarboxylate <=> 1-(5'-Phosphoribosyl)-5-amino-4-(N-succinocarboxamide)-imidazole. ATP + 1-(5-Phospho-D-ribosyl)-5-amino-4-imidazolecarboxylate + L-Aspartate <=> ADP + Orthophosphate + 1-(5'-Phosphoribosyl)-5-amino-4-(N-succinocarboxamide)-imidazole (R04591, EC 6.3.2.6). Catalysed by phosphoribosylaminoimidazole-succinocarboxamide synthase: HH216_13780.
* 1-(5'-Phosphoribosyl)-5-amino-4-(N-succinocarboxamide)-imidazole <=> 1-(5'-Phosphoribosyl)-5-amino-4-imidazolecarboxamide. 1-(5'-Phosphoribosyl)-5-amino-4-(N-succinocarboxamide)-imidazole <=> Fumarate + 1-(5'-Phosphoribosyl)-5-amino-4-imidazolecarboxamide (R04559, EC 4.3.2.2). Catalysed by adenylosuccinate lyase: purB (HH216_07505).
* 1-(5'-Phosphoribosyl)-5-amino-4-imidazolecarboxamide <=> 1-(5'-Phosphoribosyl)-5-formamido-4-imidazolecarboxamide. 10-Formyltetrahydrofolate + 1-(5'-Phosphoribosyl)-5-amino-4-imidazolecarboxamide <=> Tetrahydrofolate + 1-(5'-Phosphoribosyl)-5-formamido-4-imidazolecarboxamide (R04560, EC 2.1.2.3). Catalysed by phosphoribosylaminoimidazolecarboxamide formyltransferase / IMP cyclohydrolase: purH.
* 2-Octaprenyl-6-methoxy-1,4-benzoquinone <=> 2-Octaprenyl-3-methyl-6-methoxy-1,4-benzoquinone. 2-Octaprenyl-6-methoxy-1,4-benzoquinone + S-Adenosyl-L-methionine <=> 2-Octaprenyl-3-methyl-6-methoxy-1,4-benzoquinone + S-Adenosyl-L-homocysteine (R04990). Catalysed by demethylmenaquinone methyltransferase / 2-methoxy-6-polyprenyl-1,4-benzoquinol methylase: ubiE.
* UDP-glucose <=> D-Glucose 1-phosphate. UTP + D-Glucose 1-phosphate <=> Diphosphate + UDP-glucose (R00289, EC 2.7.7.9). Catalysed by UTP--glucose-1-phosphate uridylyltransferase: galU (HH216_04350).
* UDP-glucose <=> Amylose. UDP-glucose + Amylose <=> UDP + Amylose (R00292, EC 2.4.1.11). Catalysed by glycogen synthase: HH216_06690.
* D-Fructose <=> D-Fructose 6-phosphate. ATP + D-Fructose <=> ADP + D-Fructose 6-phosphate (R00760, EC 2.7.1.4). Catalysed by fructokinase: HH216_02830, HH216_10520, HH216_18535, HH216_21265.
* Prephytoene diphosphate <=> all-trans-Phytoene + Diphosphate (R07270, EC 2.5.1.32). Catalysed by 15-cis-phytoene synthase: HH216_07540.
* Enzyme N6-(dihydrolipoyl)lysine + NAD+ <=> Enzyme N6-(lipoyl)lysine + NADH + H+ (R07618, EC 1.8.1.4). Catalysed by dihydrolipoyl dehydrogenase: lpdA.

Other genes on the map:
* plsX (HH216_07295): phosphate acyltransferase PlsX [K03621; EC 2.3.1.274]
* HH216_12445: carbon-nitrogen hydrolase [K12251; EC 3.5.1.53]
* HH216_03325: VCBS repeat-containing protein [K21162]

Modules complete in this genome:
* Lysine biosynthesis, DAP aminotransferase pathway, aspartate => lysine (M00527)
* Cysteine biosynthesis, serine => cysteine (M00021)
* Tryptophan biosynthesis, chorismate => tryptophan (M00023)
* Threonine biosynthesis, aspartate => homoserine => threonine (M00018)
* Heme biosynthesis, plants and bacteria, glutamate => heme (M00121)
* Lycopene biosynthesis, geranylgeranyl-PP => lycopene (M00097)
* Leucine biosynthesis, 2-oxoisovalerate => 2-oxoisocaproate (M00432)
* dTDP-L-Rha biosynthesis, Glc-1P => dTDP-L-Rha (M00793)
* Zeaxanthin biosynthesis, lycopene => beta-carotene => zeaxanthin (M01045)
